One subsystem of AGORA 1.03 Lactobacillus plantarum subsp. plantarum ATCC 14917, a genome-scale metabolic model of Lactobacillus plantarum subsp. plantarum ATCC 14917: 11 reactions and 14 genes.

reaction | equation | compartment | EC | gene rule | PMID
3-deoxy-D-arabino-heptulosonate 7-phosphate synthetase | D-Erythrose 4-phosphate + H2O + Phosphoenolpyruvate → 2-Dehydro-3-deoxy-D-arabino-heptonate 7-phosphate + phosphate | cytosol | 2.5.1.54 | 525338.3.peg.1614 | -
3-dehydroquinate synthase | 2-Dehydro-3-deoxy-D-arabino-heptonate 7-phosphate → 3-Dehydroquinate + phosphate | cytosol | 4.2.3.4 | 525338.3.peg.1615 and 525338.3.peg.1616 | -
3-dehydroquinate dehydratase, irreversible | 3-Dehydroquinate → 3-Dehydroshikimate + H2O | cytosol | 4.2.1.10 | 525338.3.peg.534 or 525338.3.peg.738 | -
shikimate dehydrogenase | 3-Dehydroshikimate + H+ + NADPH ⇌ NADP+ + Shikimate | cytosol | 1.1.1.25, 1.1.1.282 | 525338.3.peg.1613 or (525338.3.peg.535 and 525338.3.peg.538 and 525338.3.peg.539) | -
shikimate kinase | ATP + Shikimate → ADP + H+ + Shikimate 5-phosphate | cytosol | 2.7.1.71 | 525338.3.peg.2084 | -
3-phosphoshikimate 1-carboxyvinyltransferase | Phosphoenolpyruvate + Shikimate 5-phosphate ⇌ 5-O-(1-Carboxyvinyl)-3-phosphoshikimate + phosphate | cytosol | 2.5.1.19 | 525338.3.peg.2082 | -
chorismate synthase | 5-O-(1-Carboxyvinyl)-3-phosphoshikimate → chorismate + phosphate | cytosol | 4.2.3.5 | 525338.3.peg.2080 | -
chorismate mutase | chorismate → Prephenate | cytosol | 5.4.99.5 | 525338.3.peg.2079 | -
L-arogenate:2-oxoglutarate aminotransferase | L-Arogenate + Oxaloacetate ⇌ L-aspartate(1-) + Prephenate | cytosol | - | 525338.3.peg.976 | -
prephenate dehydratase | H+ + Prephenate → CO2 + H2O + keto-phenylpyruvate | cytosol | 4.2.1.51, 4.2.1.91 | 525338.3.peg.2079 | -
Phenylalanine Transaminase | 2-Oxoglutarate + L-phenylalanine ⇌ L-glutamate(1-) + keto-phenylpyruvate | cytosol | 2.6.1.1, 2.6.1.5, 2.6.1.57 | 525338.3.peg.976 | -

Genes: 525338.3.peg.2079, 525338.3.peg.2080, 525338.3.peg.1614, 525338.3.peg.1615, 525338.3.peg.1616, 525338.3.peg.534, 525338.3.peg.738, 525338.3.peg.976, 525338.3.peg.2082, 525338.3.peg.1613, 525338.3.peg.535, 525338.3.peg.538, 525338.3.peg.539, 525338.3.peg.2084

Subsystem: Phenylalanine metabolism